One subsystem of Gut microbiome atlas model msp_0169, a genome-scale metabolic model of Roseburia sp. CAG:197 (metagenomic species pangenome msp_0169): 9 reactions.
The model file names no subsystems; reactions are grouped by the subsystem or pathway that their identifiers have in BiGG, VMH, KEGG or MetaCyc, so a group may be only a fragment of its pathway.

reaction | equation | compartment | EC | gene rule | PMID
L-Leucine:2-oxoglutarate aminotransferase | 2-Oxoglutarate + L-Leucine <=> L-Glutamate + 4MOP | cytosol | 2.6.1.42, 2.6.1.6, 2.6.1.67 | - | -
L-Valine:2-oxoglutarate aminotransferase | 2-Oxoglutarate + L-Valine <=> L-Glutamate + 3-Methyl-2-oxobutanoate | cytosol | 2.6.1.42, 2.6.1.6 | - | -
L-Isoleucine:2-oxoglutarate aminotransferase | 2-Oxoglutarate + L-Isoleucine <=> L-Glutamate + 3MOP | cytosol | 2.6.1.42 | - | -
L-3-Amino-isobutanoate:2-oxoglutarate aminotransferase | 2-Oxoglutarate + L-3-Amino-isobutyrate <=> L-Glutamate + 3-Oxo-2-methylpropanoate | cytosol | 2.6.1.22 | - | -
Propanoyl-CoA:carbon-dioxide ligase (ADP-forming) | ATP + Propionyl-CoA + H2CO3 => ADP + Phosphate + H+ + D-methylmalonyl-CoA | cytosol | 6.4.1.3 | - | -
3-Hydroxyisopentyl-CoA hydro-lyase | 3-Hydroxyisovaleryl-CoA => H2O + Dimethylacryloyl-CoA | cytosol | 4.2.1.17 | - | -
3-Methylcrotonoyl-CoA:carbon-dioxide ligase (ADP-forming) | ATP + H2CO3 + Dimethylacryloyl-CoA <=> ADP + Phosphate + H+ + 3-Methylglutaconyl-CoA | cytosol | 6.4.1.4 | - | -
(2S,3S)-3-Hydroxy-2-methylbutanoyl-CoA hydro-liase | 2-methyl-3-hydroxy-butyryl-CoA <=> H2O + Tiglyl-CoA | cytosol | 4.2.1.17 | - | -
(S)-3-Hydroxyisobutyryl-CoA hydro-lyase | H2O + Methacrylyl-CoA <=> (S)-3-Hydroxyisobutyryl-CoA | cytosol | 4.2.1.17 | - | -

Subsystem: Valine, leucine and isoleucine degradation